One subsystem of ecModel_batch (SysBioChalmers/EnzymeConstrained_humanModels), a genome-scale metabolic model of Homo sapiens: 6 reactions and 1 gene.

- 261 ATP + 3 glycyl-tRNA(gly) + 348 H2O + 3 L-alanyl-tRNA(ala) + L-arginyl-tRNA(arg) + L-asparaginyl-tRNA(asn) + 13 L-aspartyl-tRNA(asp) + L-cysteinyl-tRNA(cys) + 3 L-glutaminyl-tRNA(gln) + 9 L-glutamyl-tRNA(glu) + L-histidyl-tRNA(his) + 8 L-isoleucyl-tRNA(ile) + 10 L-leucyl-tRNA(leu) + 7 L-lysyl-tRNA(lys) + 5 L-methionyl-tRNA(met) + 3 L-phenylalanyl-tRNA(phe) + 5 L-prolyl-tRNA(pro) + 3 L-seryl-tRNA(ser) + L-threonyl-tRNA(thr) + 4 L-tyrosyl-tRNA(tyr) + 6 L-valyl-tRNA(val) → 261 ADP + mitoApo-[ACP] + 261 Pi + 3 tRNA(ala) + tRNA(arg) + tRNA(asn) + 13 tRNA(asp) + tRNA(cys) + 3 tRNA(gln) + 9 tRNA(glu) + 3 tRNA(gly) + tRNA(his) + 8 tRNA(ile) + 10 tRNA(leu) + 7 tRNA(lys) + 5 tRNA(met) + 3 tRNA(phe) + 5 tRNA(pro) + 3 tRNA(ser) + tRNA(thr) + 4 tRNA(tyr) + 6 tRNA(val) in the cytosol. HMR_5156, no gene assigned.
- 855 ATP + 21 glycyl-tRNA(gly) + 1140 H2O + 21 L-alanyl-tRNA(ala) + 20 L-arginyl-tRNA(arg) + 11 L-asparaginyl-tRNA(asn) + 10 L-aspartyl-tRNA(asp) + 5 L-cysteinyl-tRNA(cys) + 17 L-glutaminyl-tRNA(gln) + 22 L-glutamyl-tRNA(glu) + 6 L-histidyl-tRNA(his) + 10 L-isoleucyl-tRNA(ile) + 31 L-leucyl-tRNA(leu) + 19 L-lysyl-tRNA(lys) + 12 L-methionyl-tRNA(met) + 6 L-phenylalanyl-tRNA(phe) + 12 L-prolyl-tRNA(pro) + 20 L-seryl-tRNA(ser) + 12 L-threonyl-tRNA(thr) + 5 L-tryptophanyl-tRNA(trp) + 4 L-tyrosyl-tRNA(tyr) + 21 L-valyl-tRNA(val) → 855 ADP + 855 Pi + STAR + 21 tRNA(ala) + 20 tRNA(arg) + 11 tRNA(asn) + 10 tRNA(asp) + 5 tRNA(cys) + 17 tRNA(gln) + 22 tRNA(glu) + 21 tRNA(gly) + 6 tRNA(his) + 10 tRNA(ile) + 31 tRNA(leu) + 19 tRNA(lys) + 12 tRNA(met) + 6 tRNA(phe) + 12 tRNA(pro) + 20 tRNA(ser) + 12 tRNA(thr) + 5 tRNA(trp) + 4 tRNA(tyr) + 21 tRNA(val) in the cytosol. HMR_5169, no gene assigned.
- 579 ATP + 13 glycyl-tRNA(gly) + 772 H2O + 10 L-alanyl-tRNA(ala) + 4 L-arginyl-tRNA(arg) + 3 L-asparaginyl-tRNA(asn) + 9 L-aspartyl-tRNA(asp) + 8 L-cysteinyl-tRNA(cys) + 4 L-glutaminyl-tRNA(gln) + 11 L-glutamyl-tRNA(glu) + 3 L-histidyl-tRNA(his) + 12 L-isoleucyl-tRNA(ile) + 28 L-leucyl-tRNA(leu) + 11 L-lysyl-tRNA(lys) + 4 L-methionyl-tRNA(met) + 5 L-phenylalanyl-tRNA(phe) + 19 L-prolyl-tRNA(pro) + 20 L-seryl-tRNA(ser) + 10 L-threonyl-tRNA(thr) + 3 L-tryptophanyl-tRNA(trp) + 4 L-tyrosyl-tRNA(tyr) + 12 L-valyl-tRNA(val) → 579 ADP + GM2A + 579 Pi + 10 tRNA(ala) + 4 tRNA(arg) + 3 tRNA(asn) + 9 tRNA(asp) + 8 tRNA(cys) + 4 tRNA(gln) + 11 tRNA(glu) + 13 tRNA(gly) + 3 tRNA(his) + 12 tRNA(ile) + 28 tRNA(leu) + 11 tRNA(lys) + 4 tRNA(met) + 5 tRNA(phe) + 19 tRNA(pro) + 20 tRNA(ser) + 10 tRNA(thr) + 3 tRNA(trp) + 4 tRNA(tyr) + 12 tRNA(val) in the cytosol. HMR_5170, no gene assigned.
- 975 ATP + 28 glycyl-tRNA(gly) + 1300 H2O + 38 L-alanyl-tRNA(ala) + 23 L-arginyl-tRNA(arg) + 5 L-asparaginyl-tRNA(asn) + 14 L-aspartyl-tRNA(asp) + 6 L-cysteinyl-tRNA(cys) + 7 L-glutaminyl-tRNA(gln) + 15 L-glutamyl-tRNA(glu) + 10 L-histidyl-tRNA(his) + 6 L-isoleucyl-tRNA(ile) + 37 L-leucyl-tRNA(leu) + 14 L-lysyl-tRNA(lys) + 14 L-methionyl-tRNA(met) + 10 L-phenylalanyl-tRNA(phe) + 26 L-prolyl-tRNA(pro) + 25 L-seryl-tRNA(ser) + 10 L-threonyl-tRNA(thr) + 3 L-tryptophanyl-tRNA(trp) + 14 L-tyrosyl-tRNA(tyr) + 20 L-valyl-tRNA(val) → 975 ADP + apocytochrome-C + 975 Pi + 38 tRNA(ala) + 23 tRNA(arg) + 5 tRNA(asn) + 14 tRNA(asp) + 6 tRNA(cys) + 7 tRNA(gln) + 15 tRNA(glu) + 28 tRNA(gly) + 10 tRNA(his) + 6 tRNA(ile) + 37 tRNA(leu) + 14 tRNA(lys) + 14 tRNA(met) + 10 tRNA(phe) + 26 tRNA(pro) + 25 tRNA(ser) + 10 tRNA(thr) + 3 tRNA(trp) + 14 tRNA(tyr) + 20 tRNA(val) in the cytosol. HMR_5171, no gene assigned.
- 801 ATP [cytosol] + 11 glycyl-tRNA(gly) [cytosol] + 1068 H2O [cytosol] + 23 L-alanyl-tRNA(ala) [cytosol] + 17 L-arginyl-tRNA(arg) [cytosol] + 5 L-asparaginyl-tRNA(asn) [cytosol] + 16 L-aspartyl-tRNA(asp) [cytosol] + 19 L-glutaminyl-tRNA(gln) [cytosol] + 30 L-glutamyl-tRNA(glu) [cytosol] + 6 L-histidyl-tRNA(his) [cytosol] + 41 L-leucyl-tRNA(leu) [cytosol] + 22 L-lysyl-tRNA(lys) [cytosol] + 4 L-methionyl-tRNA(met) [cytosol] + 8 L-phenylalanyl-tRNA(phe) [cytosol] + 10 L-prolyl-tRNA(pro) [cytosol] + 16 L-seryl-tRNA(ser) [cytosol] + 12 L-threonyl-tRNA(thr) [cytosol] + 5 L-tryptophanyl-tRNA(trp) [cytosol] + 7 L-tyrosyl-tRNA(tyr) [cytosol] + 15 L-valyl-tRNA(val) [cytosol] + 0.049603 prot_P13497 [extracellular] → 801 ADP [cytosol] + apoA1 [cytosol] + 801 Pi [cytosol] + 23 tRNA(ala) [cytosol] + 17 tRNA(arg) [cytosol] + 5 tRNA(asn) [cytosol] + 16 tRNA(asp) [cytosol] + 19 tRNA(gln) [cytosol] + 30 tRNA(glu) [cytosol] + 11 tRNA(gly) [cytosol] + 6 tRNA(his) [cytosol] + 41 tRNA(leu) [cytosol] + 22 tRNA(lys) [cytosol] + 4 tRNA(met) [cytosol] + 8 tRNA(phe) [cytosol] + 10 tRNA(pro) [cytosol] + 16 tRNA(ser) [cytosol] + 12 tRNA(thr) [cytosol] + 5 tRNA(trp) [cytosol] + 7 tRNA(tyr) [cytosol] + 15 tRNA(val) [cytosol]. (No1), encoded by BMP1.
Boundary reactions, cytosol, closed by default: [protein].

Subsystem: Protein assembly